One subsystem of AGORA2 Streptococcus mitis SK579, a genome-scale metabolic model of Streptococcus mitis SK579, version 2.01: 13 reactions and 20 genes.

1. 6-phospho-beta-galactosidase, EC 3.2.1.85
   H2O + Lactose 6-phosphate <=> 6-Phospho-D-galactose + D-glucose  (cytosol)

2. 6-phospho-beta-galactosidase, EC 3.2.1.85
   H2O + Lactose 6-phosphate <=> 6-Phospho-D-galactose + beta D-glucose  (cytosol)
   Genes: WP_000169285.1 or HMPREF1110_RS12050

3. galactose-6-phosphate isomerase, EC 5.3.1.26
   6-Phospho-D-galactose <=> D-Tagatose 6-phosphate  (cytosol)
   Genes: HMPREF1110_RS12015 or HMPREF1110_RS12020

4. 3-Ketolactose galactohydrolase
   3-Ketolactose + H2O <=> 3-Keto-beta-D-galactose + beta D-glucose  (cytosol)
   Genes: HMPREF1110_RS07685 or HMPREF1110_RS07255 or WP_000196544.1 or WP_001169030.1 or HMPREF1110_RS09370

5. 2-dehydro-3-deoxy-6-phosphogalactonate aldolase, EC 4.1.2.21
   2-Dehydro-3-deoxy-D-galactonate 6-phosphate <=> Glyceraldehyde 3-phosphate + Pyruvate  (cytosol)
   Genes: HMPREF1110_RS02960

6. Tagatose-bisphosphate aldolase, EC 4.1.2.40
   D-Tagatose 1,6-biphosphate <=> Dihydroxyacetone phosphate + Glyceraldehyde 3-phosphate  (cytosol)
   Genes: HMPREF1110_RS12030

7. b-galactosidase, EC 3.2.1.23
   H2O + Lactose => D-Galactose + D-glucose  (cytosol)
   Genes: (HMPREF1110_RS07255 or HMPREF1110_RS07685 or HMPREF1110_RS09370 or WP_001169030.1 or WP_000196544.1) or (HMPREF1110_RS07685 or HMPREF1110_RS07255 or WP_000196544.1 or HMPREF1110_RS09370 or WP_001169030.1)

8. Galactokinase, EC 2.7.1.6
   ATP + D-Galactose => ADP + D-galactopyranose 1-phosphate + H+  (cytosol)
   Genes: HMPREF1110_RS11605 or WP_000191960.1

9. Galactose-1-Phosphate Uridylyltransferase, EC 2.7.7.10, 2.7.7.64
   D-galactopyranose 1-phosphate + H+ + UTP <=> Diphosphate + UDP-D-galactose(2-)  (cytosol)
   Genes: HMPREF1110_RS11600 or WP_000176968.1

10. UDPglucose 4-Epimerase, EC 5.1.3.2
   UDPglucose <=> UDP-D-galactose(2-)  (cytosol)
   Genes: HMPREF1110_RS05565 or WP_001156557.1

11. UDPglucose-Hexose-1-Phosphate Uridylyltransferase, EC 2.7.7.12
   D-galactopyranose 1-phosphate + UDPglucose <=> D-Glucose 1-phosphate + UDP-D-galactose(2-)  (cytosol)

12. UTP-Glucose-1-Phosphate Uridylyltransferase, EC 2.7.7.9
   D-Glucose 1-phosphate + H+ + UTP <=> Diphosphate + UDPglucose  (cytosol)
   Genes: HMPREF1110_RS05990 or WP_000204907.1

13. 1,4-Lactone hydroxyacylhydrolase
   1,4-Lactone + H2O <=> 4-Hydroxyacid + H+  (cytosol)
   Genes: WP_000163937.1

Subsystem: Galactose metabolism